A KEGG organism pathway
Organism: Azoarcus olearius DQS-4 (Prokaryotes > Bacteria > Betaproteobacteria > Azoarcus)
Projected from a reference pathway through KEGG orthologs, so not all of it need apply to this organism.

Reactions
  epsilon-Caprolactone => 6-Hydroxyhexanoic acid. epsilon-Caprolactone + H2O <=> 6-Hydroxyhexanoic acid (R03751, EC 3.1.1.17, 3.1.1.83). Catalysed by gluconolactonase: dqs_2471; epsilon-lactone hydrolase: dqs_2491.
  5-Carboxy-2-pentenoyl-CoA => (3S)-3-Hydroxyadipyl-CoA. 5-Carboxy-2-pentenoyl-CoA + H2O <=> (3S)-3-Hydroxyadipyl-CoA (R06942, EC 4.2.1.17). Catalysed by enoyl-CoA hydratase: dqs_2082, dqs_0860; 3-hydroxyacyl-CoA dehydrogenase / enoyl-CoA hydratase / 3-hydroxybutyryl-CoA epimerase: dqs_0476.
  (3S)-3-Hydroxyadipyl-CoA => 3-Oxoadipyl-CoA. (3S)-3-Hydroxyadipyl-CoA + NAD+ <=> 3-Oxoadipyl-CoA + NADH + H+ (R06941, EC 1.1.1.35). Catalysed by 3-hydroxyacyl-CoA dehydrogenase / enoyl-CoA hydratase / 3-hydroxybutyryl-CoA epimerase: dqs_0476.

The pathway described above: Caprolactam degradation - Azoarcus olearius DQS-4
KEGG pathway aoa00930
Class: Metabolism > Xenobiotics biodegradation and metabolism
